inosine-5'-phosphate biosynthesis III in Bifidobacterium catenulatum DSM 16992 = JCM 1194 = LMG 11043
Subsystem of Generated by homology with MetaCyc database (JunGeng/Microbiota-D3), a genome-scale metabolic model of Bifidobacterium catenulatum DSM 16992 = JCM 1194 = LMG 11043. It holds 4 reactions and 4 genes.

- IMP + H2O <-> 5-formamido-1-(5-phospho-D-ribosyl)-imidazole-4-carboxamide in the system. inosine monophosphate cyclohydrolase;IMP cyclohydrolase (EC 3.5.4.10), encoded by purH [WP_034248574.1].
- N5-carboxyaminoimidazole ribonucleotide -> 5-amino-1-(5-phospho-D-ribosyl)imidazole-4-carboxylate in the system. N5-carboxyaminoimidazole ribonucleotide mutase (EC 5.4.99.18), encoded by purE [WP_003836415.1]. PMID 8117684.
- ATP + L-aspartate + 5-amino-1-(5-phospho-D-ribosyl)imidazole-4-carboxylate -> ADP + 5'-phosphoribosyl-4-(N-succinocarboxamide)-5-aminoimidazole + H+ + phosphate in the system. phosphoribosylaminoimidazole-succinocarboxamide synthase;phosphoribosylamidoimidazole-succinocarboxamide synthetase (EC 6.3.2.6), encoded by purC [WP_003836448.1].
- 5'-phosphoribosyl-4-(N-succinocarboxamide)-5-aminoimidazole <-> 5-amino-1-(5-phospho-D-ribosyl)imidazole-4-carboxamide + fumarate in the system. adenylosuccinate lyase;SAICAR lyase;5'-phosphoribosyl-4-(N-succinocarboxamide)-5-aminoimidazole lyase (EC 4.3.2.2), encoded by purB [WP_033513163.1].

Genes: purH, purE, purB, purC